One subsystem of allOutput (diCenzo-GC/S_meliloti_pSymA_swapping), a genome-scale metabolic model of an organism or community that the file does not name: 21 reactions and 22 genes.
The model file names no subsystems; reactions are grouped by the subsystem or pathway that their identifiers have in BiGG, VMH, KEGG or MetaCyc, so a group may be only a fragment of its pathway.

reaction | equation | compartment | EC | gene rule | PMID
L-Alanyl-tRNA(Ala) synthetase | H+ + ATP + L-Alanine + tRNA(Ala) → PPi + AMP + L-Alanyl-tRNA | cytosol | 6.1.1.7 | smc00475 | -
L-Arginyl-tRNA(Arg) synthetase | H+ + ATP + L-Arginine + tRNA(Arg) → PPi + AMP + L-Arginyl-tRNA | cytosol | 6.1.1.19 | smc02073 | -
L-Aspartyl-tRNA(Asn) synthetase | H+ + ATP + L-Aspartate + tRNA(Asp) → PPi + AMP + Asp-tRNA(Asn) | cytosol | 6.1.1.23 | unknown gene | -
L-Aspartyl-tRNA(Asn) amidotransferase | ATP + H2O + L-Asparagine + Asp-tRNA(Asn) → H+ + ADP + Phosphate + L-Glutamate + Asn-tRNA(Asn) | cytosol | 6.3.5.6 | smc01350 and smc01352 and smc01353 | -
L-Glutamyl-tRNA(Gln) synthetase | H+ + ATP + L-Glutamate + tRNA(Gln) → PPi + AMP + Glu-tRNA(Gln) | cytosol | 6.1.1.24 | unknown gene | -
L-Glutamyl-tRNA(Gln) amidotransferase | ATP + H2O + L-Glutamine + Glu-tRNA(Gln) → H+ + ADP + Phosphate + L-Glutamate + Gln-tRNA(Gln) | cytosol | 6.3.5.7 | smc01350 and smc01352 and smc01353 | -
L-Aspartyl-tRNA(Asp) synthetase | H+ + ATP + L-Aspartate + tRNA(Asp) → PPi + AMP + L-Aspartyl-tRNA(Asp) | cytosol | 6.1.1.12, 6.1.1.23 | smc01756 | -
L-Cysteinyl-tRNA(Cys) synthetase | H+ + ATP + L-Cysteine + tRNA(Cys) → PPi + AMP + L-Cysteinyl-tRNA(Cys) | cytosol | 6.1.1.16 | smc02551 | -
L-Glycyl-tRNA(Gly) synthetase | Glycine + H+ + ATP + tRNA(Gly) → PPi + AMP + Glycyl-tRNA(Gly) | cytosol | 6.1.1.14 | smc00851 and smc00855 | -
L-Isoleucyl:tRNA(Ile) synthetase | H+ + ATP + L-Isoleucine + tRNA(Ile) → PPi + AMP + L-Isoleucyl-tRNA(Ile) | cytosol | 6.1.1.5 | smc00908 | -
L-Leucyl-tRNA(Leu) synthetase | H+ + ATP + L-Leucine + tRNA(Leu) → PPi + AMP + L-Leucyl-tRNA | cytosol | 6.1.1.4 | smc02804 | -
L-Lysyl-tRNA(Lys) synthetase | H+ + ATP + L-Lysine + tRNA(Lys) → PPi + AMP + L-Lysyl-tRNA | cytosol | 6.1.1.6 | smc03173 | -
L-Methionyl-tRNA(Met) synthetase | H+ + ATP + L-Methionine + tRNA(Met) → PPi + AMP + L-Methionyl-tRNA | cytosol | 6.1.1.10 | smc01192 | -
L-Phenylalanyl-tRNA(Phe) synthetase | H+ + ATP + L-Phenylalanine + tRNA(Phe) → PPi + AMP + L-Phenylalanyl-tRNA(Phe) | cytosol | 6.1.1.20 | smc00365 and smc00366 | -
L-Prolyl-tRNA(Pro) synthetase | H+ + ATP + L-Proline + tRNA(Pro) → PPi + AMP + L-Prolyl-tRNA(Pro) | cytosol | 6.1.1.15 | smc01934 | -
L-Seryl-tRNA(Ser) synthetase | H+ + ATP + L-Serine + tRNA(Ser) → PPi + AMP + L-Seryl-tRNA(Ser) | cytosol | 6.1.1.11 | smc02064 | -
L-Threonyl-tRNA(Thr) synthetase | L-Threonine + H+ + ATP + tRNA(Thr) → PPi + AMP + L-Threonyl-tRNA(Thr) | cytosol | 6.1.1.3 | smc01010 | -
L-Tryptophanyl-tRNA(Trp) synthetase | H+ + ATP + L-Tryptophan + tRNA(Trp) → PPi + AMP + L-Tryptophanyl-tRNA(Trp) | cytosol | 6.1.1.2 | smc01121 | -
L-Tyrosyl-tRNA(Tyr) synthetase | H+ + ATP + L-Tyrosine + tRNA(Tyr) → PPi + AMP + L-Tyrosyl-tRNA(Tyr) | cytosol | 6.1.1.1 | smc00526 | -
L-Valyl-tRNA(Val) synthetase | H+ + ATP + L-Valine + tRNA(Val) → PPi + AMP + L-Valyl-tRNA(Val) | cytosol | 6.1.1.9 | smc02080 | -
L-Histidyl-tRNA(His) synthetase | H+ + ATP + L-Histidine + tRNA(His) → PPi + AMP + L-Histidyl-tRNA(His) | cytosol | 6.1.1.21 | smc00919 | -

Genes: smc00475, smc02073, smc01350, smc01352, smc01353, smc01756, smc02551, smc00851, smc00855, smc00908, smc02804, smc03173, smc01192, smc00365, smc00366, smc01934, smc02064, smc01010, smc01121, smc00526, smc02080, smc00919

Subsystem: Aminoacyl-tRNA biosynthesis